Propanoate metabolism - Arthrobacter sp. FB24
KEGG pathway art00640
Organism: Arthrobacter sp. FB24 (Prokaryotes > Bacteria > Actinomycetota > Arthrobacter)
Projected from a reference pathway through KEGG orthologs, so not all of it need apply to this organism.
Class: Metabolism > Carbohydrate metabolism

Reactions:
* Propanoyl-CoA <=> Propenoyl-CoA. Propanoyl-CoA + Oxygen <=> Propenoyl-CoA + Hydrogen peroxide (R12356, EC 1.3.3.6). Catalysed by acyl-CoA oxidase: Arth_2142.
* Propenoyl-CoA <=> 3-Hydroxypropionyl-CoA. 3-Hydroxypropionyl-CoA <=> Propenoyl-CoA + H2O (R03045, EC 4.2.1.17). Catalysed by enoyl-CoA hydratase: Arth_0423.
* 3-Oxopropanoate => Acetyl-CoA. 3-Oxopropanoate + CoA + NAD+ <=> Acetyl-CoA + CO2 + NADH + H+ (R00705, EC 1.2.1.18, 1.2.1.27). Catalysed by malonate-semialdehyde dehydrogenase (acetylating) / methylmalonate-semialdehyde dehydrogenase: Arth_0420, Arth_0823, Arth_1323.
* 3-Oxopropanoate => Acetyl-CoA. 3-Oxopropanoate + CoA + NADP+ <=> Acetyl-CoA + CO2 + NADPH + H+ (R00706, EC 1.2.1.18). Catalysed by malonate-semialdehyde dehydrogenase (acetylating) / methylmalonate-semialdehyde dehydrogenase: Arth_0420, Arth_0823, Arth_1323.
* Propanoyl-CoA => (S)-Methylmalonyl-CoA. ATP + Propanoyl-CoA + HCO3- <=> ADP + Orthophosphate + (S)-Methylmalonyl-CoA (R01859, EC 6.4.1.3). Catalysed by propionyl-CoA carboxylase beta subunit: Arth_1281; acetyl-CoA/propionyl-CoA/long-chain acyl-CoA carboxylase, biotin carboxylase, biotin carboxyl carrier protein: Arth_0096, Arth_1271; acyl-CoA carboxylase epsilon subunit: Arth_1280.
* Oxaloacetate + Propanoyl-CoA <=> 2-Methylcitrate. 2-Methylcitrate + CoA <=> Propanoyl-CoA + Oxaloacetate + H2O (R00931, EC 2.3.3.5). Catalysed by 2-methylcitrate synthase: Arth_1523.
* 2-Methylcitrate => (Z)-But-2-ene-1,2,3-tricarboxylate. 2-Methylcitrate <=> (Z)-But-2-ene-1,2,3-tricarboxylate + H2O (R04424, EC 4.2.1.79). Catalysed by 2-methylcitrate dehydratase: Arth_1525.
* (Z)-But-2-ene-1,2,3-tricarboxylate <=> (2S,3R)-3-Hydroxybutane-1,2,3-tricarboxylate. (2S,3R)-3-Hydroxybutane-1,2,3-tricarboxylate <=> (Z)-But-2-ene-1,2,3-tricarboxylate + H2O (R04425, EC 4.2.1.99). Catalysed by aconitate hydratase A / 2-methylisocitrate dehydratase: Arth_1644.
* (2S,3R)-3-Hydroxybutane-1,2,3-tricarboxylate <=> Succinate. (2S,3R)-3-Hydroxybutane-1,2,3-tricarboxylate <=> Pyruvate + Succinate (R00409, EC 4.1.3.30). Catalysed by isocitrate/methylisocitrate lyase: Arth_0583; methylisocitrate lyase: Arth_1524.
* Propanoyl-CoA <=> Propionyladenylate. Propionyladenylate + CoA <=> AMP + Propanoyl-CoA (R00926, EC 6.2.1.1, 6.2.1.17). Catalysed by acetyl-CoA synthetase: Arth_0433, Arth_0511, Arth_0533, Arth_1759, Arth_3378; propionyl-CoA synthetase: Arth_1527.
* Propionyladenylate <=> Propanoate. ATP + Propanoate <=> Diphosphate + Propionyladenylate (R01354, EC 6.2.1.1, 6.2.1.17). Catalysed by acetyl-CoA synthetase: Arth_0433, Arth_0511, Arth_0533, Arth_1759, Arth_3378; propionyl-CoA synthetase: Arth_1527.
* Propanoyl phosphate <=> Propanoyl-CoA. Propanoyl-CoA + Orthophosphate <=> Propanoyl phosphate + CoA (R00921, EC 2.3.1.8). Catalysed by phosphate acetyltransferase: Arth_3240.
* Thiamin diphosphate + 2-Oxobutanoate => 2-(alpha-Hydroxypropyl)thiamine diphosphate. 2-Oxobutanoate + Thiamin diphosphate <=> 2-(alpha-Hydroxypropyl)thiamine diphosphate + CO2 (R10996, EC 1.2.4.4). Catalysed by 2-oxoisovalerate dehydrogenase E1 component subunit alpha: Arth_1381, Arth_2564, Arth_3193, Arth_4028; 2-oxoisovalerate dehydrogenase E1 component subunit beta: Arth_1382, Arth_2565, Arth_3192, Arth_4027.
* 2-(alpha-Hydroxypropyl)thiamine diphosphate + Enzyme N6-(lipoyl)lysine <=> Enzyme N6-(S-propyldihydrolipoyl)lysine + Thiamin diphosphate (R10997, EC 1.2.4.4). Catalysed by 2-oxoisovalerate dehydrogenase E1 component subunit alpha: Arth_1381, Arth_2564, Arth_3193, Arth_4028; 2-oxoisovalerate dehydrogenase E1 component subunit beta: Arth_1382, Arth_2565, Arth_3192, Arth_4027.
* Enzyme N6-(S-propyldihydrolipoyl)lysine => Enzyme N6-(dihydrolipoyl)lysine + Propanoyl-CoA. Propanoyl-CoA + Enzyme N6-(dihydrolipoyl)lysine <=> CoA + Enzyme N6-(S-propyldihydrolipoyl)lysine (R10998, EC 2.3.1.168). Catalysed by 2-oxoisovalerate dehydrogenase E2 component (dihydrolipoyl transacylase): Arth_1383, Arth_3191, Arth_4026.
* Enzyme N6-(dihydrolipoyl)lysine => Enzyme N6-(lipoyl)lysine. Enzyme N6-(dihydrolipoyl)lysine + NAD+ <=> Enzyme N6-(lipoyl)lysine + NADH + H+ (R07618, EC 1.8.1.4). Catalysed by dihydrolipoyl dehydrogenase: Arth_1612, Arth_4200, Arth_4300, Arth_4469.
* Propanoate <=> Propanoyl phosphate. ATP + Propanoate <=> ADP + Propanoyl phosphate (R01353, EC 2.7.2.1). Catalysed by acetate kinase: Arth_3238.
* beta-Alanine <=> 3-Oxopropanoate. beta-Alanine + 2-Oxoglutarate <=> 3-Oxopropanoate + L-Glutamate (R00908, EC 2.6.1.19). Catalysed by 4-aminobutyrate aminotransferase: Arth_1757; 4-aminobutyrate aminotransferase / (S)-3-amino-2-methylpropionate transaminase / 5-aminovalerate transaminase: Arth_3094.
* Acetyl-CoA => Malonyl-CoA. ATP + Acetyl-CoA + HCO3- <=> ADP + Orthophosphate + Malonyl-CoA (R00742, EC 6.4.1.2). Catalysed by acetyl-CoA/propionyl-CoA/long-chain acyl-CoA carboxylase, biotin carboxylase, biotin carboxyl carrier protein: Arth_0096, Arth_1271.
* (S)-Methylmalonate semialdehyde => Propanoyl-CoA. (S)-Methylmalonate semialdehyde + CoA + NAD+ <=> Propanoyl-CoA + CO2 + NADH + H+ (R00935, EC 1.2.1.27). Catalysed by malonate-semialdehyde dehydrogenase (acetylating) / methylmalonate-semialdehyde dehydrogenase: Arth_0420, Arth_0823, Arth_1323.
* Succinate <=> Succinyl-CoA. ATP + Succinate + CoA <=> ADP + Orthophosphate + Succinyl-CoA (R00405, EC 6.2.1.5). Catalysed by succinyl-CoA synthetase alpha subunit: Arth_0816; succinyl-CoA synthetase beta subunit: Arth_0815.
* 2-Hydroxybutanoic acid <=> 2-Oxobutanoate. 2-Hydroxybutanoic acid + NAD+ <=> 2-Oxobutanoate + NADH + H+ (R01000, EC 1.1.1.27). Catalysed by L-lactate dehydrogenase: Arth_3978.

Compounds on the reference map, across all species:
Acetyl-CoA; Oxaloacetate; Succinate; Thiamin diphosphate; Malonyl-CoA; Succinyl-CoA; beta-Alanine; Propanoyl-CoA; 2-Oxobutanoate; Glycerone phosphate; Propanoate; (S)-Lactate; 3-Oxopropanoate; (S)-Lactaldehyde; Propanal; Acrylic acid; Methylglyoxal; Propane-1,2-diol; (S)-Methylmalonyl-CoA; Propynoate; Lactoyl-CoA; Propenoyl-CoA; 3-Hydroxypropanoate; (R)-Methylmalonyl-CoA; Methylmalonate; 2-Methylcitrate; beta-Alanyl-CoA; Propanoyl phosphate; (Z)-But-2-ene-1,2,3-tricarboxylate; (2S,3R)-3-Hydroxybutane-1,2,3-tricarboxylate; Hydroxyacetone; 3-Hydroxypropionyl-CoA; Propane-1-ol; Propionyladenylate; 2-Hydroxybutanoic acid; 3-Oxopropionyl-CoA; (S)-Methylmalonate semialdehyde; Enzyme N6-(lipoyl)lysine; Enzyme N6-(dihydrolipoyl)lysine; 2-(alpha-Hydroxypropyl)thiamine diphosphate; Enzyme N6-(S-propyldihydrolipoyl)lysine; 2-Methyl-trans-aconitate

Modules complete in this genome:
* Methylcitrate cycle (M00982)

Related pathways:
* Glycolysis / Gluconeogenesis; Citrate cycle (TCA cycle); Glycine, serine and threonine metabolism; Cysteine and methionine metabolism; Valine, leucine and isoleucine degradation; beta-Alanine metabolism; Pyruvate metabolism; C5-Branched dibasic acid metabolism; Pantothenate and CoA biosynthesis
